AGORA2 Escherichia coli P0305260 4: Pyruvate metabolism
Organism: Escherichia coli P0305260 4
24 reactions and 35 genes.

1. acetaldehyde dehydrogenase (acetylating) (ACALD), EC 1.2.1.10
   Acetaldehyde + CoA + NAD+ ⇌ Acetyl-CoA + H+ + NADH  (cytosol)
   Genes: ECP03052604_RS12900 or ECP03052604_RS06575

2. Acetyl-CoA:carbon-dioxide ligase (ADP-forming) (ACCOACL), EC 6.4.1.2
   Acetyl-CoA + Carboxybiotin-carboxyl-carrier protein → Holocarboxylase (biotin covalent bound to Lys residue of apoC) + Malonyl-CoA  (cytosol)
   Genes: ECP03052604_RS12260 and ECP03052604_RS00870

3. Pyruvate-flavodoxin oxidoreductase (EC 1.2.7.-) (POR4), EC 1.2.7.1
   Acetyl-CoA + CO2 + Reduced ferredoxin ⇌ CoA + Oxidized ferredoxin + H+ + Pyruvate  (cytosol)
   Genes: ECP03052604_RS07210

4. D-Lactate Dehydrogenase (LDH_D), EC 1.1.1.28
   D-lactate + NAD+ ⇌ H+ + NADH + Pyruvate  (cytosol)
   Genes: ECP03052604_RS07225 or ECP03052604_RS11295

5. pyruvate formate lyase (PFL), EC 2.3.1.54
   CoA + Pyruvate → Acetyl-CoA + Formate  (cytosol)
   Genes: (ECP03052604_RS04165 or ECP03052604_RS16535 or ECP03052604_RS21235) or (ECP03052604_RS21240 or ECP03052604_RS04170 or ECP03052604_RS04590)

6. phosphotransacetylase (PTAr), EC 2.3.1.8
   Acetyl-CoA + phosphate ⇌ Acetyl phosphate + CoA  (cytosol)
   Genes: ECP03052604_RS12165

7. acetate kinase (ACKr), EC 2.7.2.1
   Acetate + ATP ⇌ Acetyl phosphate + ADP  (cytosol)
   Genes: ECP03052604_RS12160 or ECP03052604_RS16540

8. acylphosphatase (2) (ACYP_2), EC 3.6.1.7
   Acetyl phosphate + H2O → Acetate + H+ + phosphate  (cytosol)
   Genes: ECP03052604_RS04935

9. Formate-hydrogen lyase (FHL), EC 1.2.1.2, 1.12.1.2
   Formate + H+ → CO2 + Hydrogen  (cytosol)

10. pyruvate oxidase (POX), EC 1.2.2.2
   H2O + Pyruvate + Ubiquinone-8 → Acetate + CO2 + Ubiquinol-8  (cytosol)
   Genes: ECP03052604_RS04430

11. 2-Oxogluterate synthase (AKGS), EC 1.2.4.2, 1.8.1.4, 2.3.1.61
   CO2 + NADH + Succinyl-CoA → 2-Oxoglutarate + CoA + NAD+  (cytosol)
   Genes: ECP03052604_RS03560 or ECP03052604_RS03565

12. alcohol dehydrogenase (glycerol) (ALCD19), EC 1.1.1.1
   D-Glyceraldehyde + H+ + NADH ⇌ Glycerol + NAD+  (cytosol)
   Genes: ECP03052604_RS06575 or ECP03052604_RS19005 or ECP03052604_RS07615 or ECP03052604_RS22990 or ECP03052604_RS01565

13. Lactaldehyde Dehydrogenase (LCADi), EC 1.2.1.22
   H2O + (S)-lactaldehyde + NAD+ → 2 H+ + L-lactate + NADH  (cytosol)
   Genes: ECP03052604_RS19000 or ECP03052604_RS07275

14. L-Lactate dehydrogenase, irreversible (L_LACD)
   2 Ferricytochrome c + L-lactate → 2 Ferrocytochrome C + 2 H+ + Pyruvate  (cytosol)
   Genes: ECP03052604_RS19505

15. L-Lactate dehydrogenase (ubiquinone) (L_LACD2), EC 1.1.2.3
   L-lactate + Ubiquinone-8 → Pyruvate + Ubiquinol-8  (cytosol)
   Genes: ECP03052604_RS19505

16. L-Lactate dehydrogenase (menaquinone) (L_LACD3), EC 1.1.2.3
   L-lactate + Menaquinone 8 → Menaquinol 8 + Pyruvate  (cytosol)
   Genes: ECP03052604_RS19505

17. Malic Enzyme (NADP) (ME2), EC 1.1.1.40
   L-malate + NADP+ → CO2 + NADPH + Pyruvate  (cytosol)
   Genes: ECP03052604_RS12940

18. phosphoenolpyruvate carboxylase, reversible (PPCr), EC 4.1.1.31
   H+ + Oxaloacetate + phosphate ⇌ CO2 + H2O + Phosphoenolpyruvate  (cytosol)
   Genes: ECP03052604_RS21260

19. Dihydroxyacetone phosphotransferase (DHAPT), EC 2.7.1.121
   glycerone + Phosphoenolpyruvate → Dihydroxyacetone phosphate + Pyruvate  (cytosol)
   Genes: ECP03052604_RS06355 or ECP03052604_RS06355 or ECP03052604_RS06355 or ECP03052604_RS06360 or ECP03052604_RS06355 or ECP03052604_RS06365

20. Methylglyoxal Synthase (MGSA), EC 4.2.3.3
   Dihydroxyacetone phosphate → methylglyoxal + phosphate  (cytosol)
   Genes: ECP03052604_RS04905

21. Lactoylglutathione Lyase (LGTHL), EC 4.4.1.5
   Reduced glutathione + methylglyoxal → (R)-S-lactoylglutathionate(1-)  (cytosol)
   Genes: ECP03052604_RS08545

22. Hydroxyacylglutathione Hydrolase (GLYOX), EC 3.1.2.6
   H2O + (R)-S-lactoylglutathionate(1-) → Reduced glutathione + H+ + D-lactate  (cytosol)
   Genes: ECP03052604_RS01000

23. D-Lactate dehydrogenase irreversible (D_LACD), EC 1.1.2.4, 1.1.2.5
   2 Ferricytochrome c + D-lactate → 2 Ferrocytochrome C + 2 H+ + Pyruvate  (cytosol)
   Genes: ECP03052604_RS07225 or ECP03052604_RS11295

24. D-lactate dehydrogenase (LDH_D2), EC 1.1.2.4
   D-lactate + Ubiquinone-8 → Pyruvate + Ubiquinol-8  (cytosol)
   Genes: ECP03052604_RS11295 or ECP03052604_RS07225

Genes: ECP03052604_RS12900, ECP03052604_RS06575, ECP03052604_RS12260, ECP03052604_RS00870, ECP03052604_RS12160, ECP03052604_RS16540, ECP03052604_RS04935, ECP03052604_RS03560, ECP03052604_RS03565, ECP03052604_RS19005, ECP03052604_RS07615, ECP03052604_RS22990, ECP03052604_RS01565, ECP03052604_RS06355, ECP03052604_RS06360, ECP03052604_RS06365, ECP03052604_RS07225, ECP03052604_RS11295, ECP03052604_RS01000, ECP03052604_RS19000, ECP03052604_RS07275, ECP03052604_RS08545, ECP03052604_RS19505, ECP03052604_RS12940, ECP03052604_RS04905, ECP03052604_RS04165, ECP03052604_RS16535, ECP03052604_RS21235, ECP03052604_RS21240, ECP03052604_RS04170, ECP03052604_RS04590, ECP03052604_RS07210, ECP03052604_RS04430, ECP03052604_RS21260, ECP03052604_RS12165